De Novo Purine Biosynthesis in Vibrio vulnificus YJ016
Subsystem of Vibrio_vulnificus_YJ016_SEED_model (yw595/SEED), a genome-scale metabolic model of Vibrio vulnificus YJ016. It holds 12 reactions and 12 genes.

reaction | equation | compartment | EC | gene rule | PMID
rxn00770: ATP:D-ribose-5-phosphate pyrophosphotransferase | ATP + ribose-5-phosphate ⇌ AMP + PRPP | cytosol | 2.7.6.1 | peg.994 | -
rxn00790: 5-Phosphoribosylamine:pyrophosphate phosphoribosyltransferase | H2O + L-Glutamine + PRPP → PPi + L-Glutamate + 5-Phosphoribosylamine | cytosol | 2.4.2.14 | peg.2487 | -
rxn02895: 5-Phospho-D-ribosylamine:glycine ligase (ADP-forming) | ATP + Glycine + 5-Phosphoribosylamine → ADP + Phosphate + H+ + GAR | cytosol | 6.3.4.13 | peg.5290 | -
rxn04783: glycinamide ribonucleotide transformylase | ATP + Formate + GAR → ADP + Phosphate + H+ + N-Formyl-GAR | cytosol | 2.1.2.- | peg.2031 | -
rxn03084: 5'-Phosphoribosylformylglycinamide:L-glutamine amido-ligase | H2O + ATP + L-Glutamine + N-Formyl-GAR → ADP + Phosphate + L-Glutamate + H+ + 5'-Phosphoribosylformylglycinamidine | cytosol | 6.3.5.3 | peg.5494 | -
rxn02937: 2-(Formamido)-N1-(5-phosphoribosyl)acetamidine cyclo-ligase | ATP + 5'-Phosphoribosylformylglycinamidine ⇌ ADP + Phosphate + H+ + AIR | cytosol | 6.3.3.1 | peg.2583 | -
rxn03004: 10-Formyltetrahydrofolate:5'-phosphoribosylglycinamide | 10-Formyltetrahydrofolate + GAR ⇌ H+ + Tetrahydrofolate + N-Formyl-GAR | cytosol | 2.1.2.2 | peg.5242 | -
rxn03137: 10-Formyltetrahydrofolate:5'-phosphoribosyl-5-amino-4- | 10-Formyltetrahydrofolate + AICAR ⇌ Tetrahydrofolate + FAICAR | cytosol | 2.1.2.3 | peg.3208 | -
rxn00832: IMP 1,2-hydrolase (decyclizing) | H2O + IMP ⇌ FAICAR | cytosol | 2.1.2.3, 3.5.4.10 | peg.3208 | -
rxn02938: 1-(5-Phospho-D-ribosyl)-5-amino-4-imidazolecarboxylate carboxy-lyase | H+ + 5'-Phosphoribosyl-4-carboxy-5-aminoimidazole → CO2 + AIR | cytosol | 4.1.1.21 | peg.3284 and peg.3285 | -
rxn03147: 1-(5-Phosphoribosyl)-5-amino-4-carboxyimidazole:L-aspartate ligase | ATP + L-Aspartate + 5'-Phosphoribosyl-4-carboxy-5-aminoimidazole → ADP + Phosphate + 2 H+ + SAICAR | cytosol | 6.3.2.6 | peg.1536 | -
rxn03136: 1-(5'-Phosphoribosyl)-5-amino-4-(N-succinocarboxamide)-imidazole | SAICAR ⇌ Fumarate + AICAR | cytosol | 4.3.2.2 | peg.1409 | -

Genes: peg.5494, peg.2583, peg.2487, peg.994, peg.2031, peg.3208, peg.3284, peg.3285, peg.5242, peg.5290, peg.1409, peg.1536